One subsystem of 360107.7 (emmamglass/ProbioticsAndWomensHealth), a genome-scale metabolic model of Campylobacter hominis ATCC BAA-381: 3 reactions and 3 genes.
The model file names no subsystems; reactions are grouped by the subsystem or pathway that their identifiers have in BiGG, VMH, KEGG or MetaCyc, so a group may be only a fragment of its pathway.
Gene identifiers with a prefix, such as bcp:BLBCPU_438, appear to be sequence matches in KEGG and can belong to other species.

- 3-phosphoadenylylsulfate + H2O -> Phosphate + APS in the cytosol. 3'-Phospho-5'-Adenylyl Sulfate 3'-Phosphohydrolase (EC 3.1.3.7), encoded by bcp:BLBCPU_438 or cha:CHAB381_1547.
- Methyl sulfide + H2O + mql7 <-> DMSO + Menaquinol in the cytosol. dimethyl sulfide:menaquinone oxidoreductase (EC 1.8.5.3), encoded by baci:B1NLA3E_19170.
- H2O + Homocysteine -> NH3 + H+ + 2-Oxobutyrate + H2S in the cytosol. L-Homocysteine Hydrogen-Sulfide-Lyase (Deaminating; 2-Oxobutanoate-Forming) (EC 4.4.1.2), no gene assigned.

Subsystem: Sulfur metabolism